# Lysine degradation - Moraxella sp. K23
KEGG pathway morx00310
Organism: Moraxella sp. K23 (Prokaryotes > Bacteria > other Gammaproteobacteria > Moraxella)
Projected from a reference pathway through KEGG orthologs, so not all of it need apply to this organism.
Only part of this genome's gene assignments is listed here.
Class: Metabolism > Amino acid metabolism

## Reactions
  5-Oxopentanoate <=> Glutarate. 5-Oxopentanoate + NAD+ + H2O <=> Glutarate + NADH + H+ (R02401, EC 1.2.1.20). Catalysed by succinate-semialdehyde dehydrogenase / glutarate-semialdehyde dehydrogenase: MOXK23_12640.
  Crotonoyl-CoA => (S)-3-Hydroxybutanoyl-CoA. (S)-3-Hydroxybutanoyl-CoA <=> Crotonoyl-CoA + H2O (R03026, EC 4.2.1.17). Catalysed by 3-hydroxyacyl-CoA dehydrogenase / enoyl-CoA hydratase / 3-hydroxybutyryl-CoA epimerase: MOXK23_02790; 3-hydroxyacyl-CoA dehydrogenase / enoyl-CoA hydratase / 3-hydroxybutyryl-CoA epimerase / enoyl-CoA isomerase: fadB (MOXK23_03350).
  (S)-3-Hydroxybutanoyl-CoA <=> Acetoacetyl-CoA. (S)-3-Hydroxybutanoyl-CoA + NAD+ <=> Acetoacetyl-CoA + NADH + H+ (R01975, EC 1.1.1.35). Catalysed by 3-hydroxyacyl-CoA dehydrogenase / enoyl-CoA hydratase / 3-hydroxybutyryl-CoA epimerase: MOXK23_02790; 3-hydroxyacyl-CoA dehydrogenase / enoyl-CoA hydratase / 3-hydroxybutyryl-CoA epimerase / enoyl-CoA isomerase: fadB.
  Acetoacetyl-CoA => Acetyl-CoA. 2 Acetyl-CoA <=> CoA + Acetoacetyl-CoA (R00238, EC 2.3.1.9). Catalysed by acetyl-CoA C-acetyltransferase: MOXK23_03420.
  L-Lysine <=> D-Lysine (R00460, EC 5.1.1.10). Catalysed by amino-acid racemase: alr_2 (MOXK23_07990).
  [Dihydrolipoyllysine-residue succinyltransferase] S-glutaryldihydrolipoyllysine => Glutaryl-CoA. Glutaryl-CoA + Enzyme N6-(dihydrolipoyl)lysine <=> CoA + [Dihydrolipoyllysine-residue succinyltransferase] S-glutaryldihydrolipoyllysine (R02571, EC 2.3.1.61). Catalysed by 2-oxoglutarate dehydrogenase E2 component (dihydrolipoamide succinyltransferase): odhB (MOXK23_18300).
  Enzyme N6-(dihydrolipoyl)lysine => Enzyme N6-(lipoyl)lysine. Enzyme N6-(dihydrolipoyl)lysine + NAD+ <=> Enzyme N6-(lipoyl)lysine + NADH + H+ (R07618, EC 1.8.1.4). Catalysed by dihydrolipoyl dehydrogenase: lpdA (MOXK23_18290).
